Transport, extracellular in Corynebacterium kutscheri
Subsystem of KBase model GCF_000980835.1, a genome-scale metabolic model of Corynebacterium kutscheri. It holds 4 reactions and 3 genes.
The model file names no subsystems; reactions are grouped by the subsystem or pathway that their identifiers have in BiGG, VMH, KEGG or MetaCyc, so a group may be only a fragment of its pathway.

reaction | equation | compartment | EC | gene rule | PMID
Na+/Proline-L symporter | L-Proline [extracellular space] + Na+ [extracellular space] ⇌ L-Proline [cytosol] + Na+ [cytosol] | several | - | UL82_RS02865 | -
L-lactate reversible transport via proton symport | H+ [extracellular space] + L-Lactate [extracellular space] ⇌ H+ [cytosol] + L-Lactate [cytosol] | several | - | UL82_RS07300 | -
D-mannose transport in via proton symport | H+ [extracellular space] + D-Mannose [extracellular space] ⇌ H+ [cytosol] + D-Mannose [cytosol] | several | - | UL82_RS08215 | -
calcium transport in/out via proton antiporter | Ca2+ [extracellular space] + H+ [cytosol] → Ca2+ [cytosol] + H+ [extracellular space] | several | 2.A.19.-.- | - | -